Cysteine and methionine metabolism in Erysipelothrix larvae
Subsystem of 1514105.0 (lanl/friendlyNets), a genome-scale metabolic model of Erysipelothrix larvae. It holds 8 reactions and 12 genes.
The model file names no subsystems; reactions are grouped by the subsystem or pathway that their identifiers have in BiGG, VMH, KEGG or MetaCyc, so a group may be only a fragment of its pathway.

reaction | equation | compartment | EC | gene rule | PMID
rxn00423_c0: acetyl-CoA:L-serine O-acetyltransferase | Acetyl-CoA + L-Serine → CoA + O-Acetyl-L-serine | cytosol | 2.3.1.30 | WP_067633804.1 | -
rxn00649_c0: O3-acetyl-L-serine:hydrogen-sulfide 2-amino-2-carboxyethyltransferase | H2S + O-Acetyl-L-serine → Acetate + L-Cysteine | cytosol | 2.5.1.47, 2.5.1.65 | WP_067632442.1 | -
rxn00647_c0: L-Cysteine:2-oxoglutarate aminotransferase | 2-Oxoglutarate + L-Cysteine ⇌ Mercaptopyruvate + L-Glutamate | cytosol | 2.6.1.1, 2.6.1.3 | WP_067634449.1 or WP_067630984.1 or WP_067631237.1 or WP_067632584.1 | -
rxn01021_c0: Methylthioadenosine methylthioribohydrolase | 5-Methylthioadenosine + H2O ⇌ Adenine + 5-Methylthio-D-ribose | cytosol | 3.2.2.16, 3.2.2.9 | WP_067631920.1 and WP_067631920.1 | -
rxn00143_c0: S-Adenosyl-L-homocysteine homocysteinylribohydrolase | S-Adenosyl-homocysteine + H2O ⇌ S-Ribosylhomocysteine + Adenine | cytosol | 3.2.2.9 | WP_067631920.1 | -
rxn00126_c0: ATP:L-methionine S-adenosyltransferase | H2O + ATP + L-Methionine → S-Adenosyl-L-methionine + Phosphate + PPi + H+ | cytosol | 2.5.1.6 | WP_067632278.1 or WP_067632711.1 | -
rxn06077_c0: L-methionine:oxidized-thioredoxin S-oxidoreductase | H2O + L-Methionine + trdox ⇌ L-Methionine S-oxide + trdrd | cytosol | 1.8.4.13, 1.8.4.14 | WP_067630589.1 or WP_232505349.1 | -
rxn00141_c0: S-Adenosyl-L-homocysteine hydrolase | H2O + S-Adenosyl-homocysteine ⇌ Homocysteine + Adenosine | cytosol | 3.3.1.1 | WP_067634248.1 | -

Genes: WP_067633804.1, WP_067631920.1, WP_067632442.1, WP_067632278.1, WP_067632711.1, WP_067634449.1, WP_067630984.1, WP_067631237.1, WP_067632584.1, WP_067630589.1, WP_232505349.1, WP_067634248.1